One subsystem of AGORA2 Lactobacillus reuteri I49, a genome-scale metabolic model of Lactobacillus reuteri I49, version 2.01: 17 reactions and 13 genes.
Reactions are grouped by the subsystem they have in other AGORA2 strains.

reaction | equation | compartment | EC | gene rule | PMID
homoserine O-succinyltransferase | L-homoserine + Succinyl-CoA => CoA + O-Succinyl-L-homoserine | cytoplasm | 2.3.1.46 | Lactobacillus_reuteri_I49__.RAST.CDS.1416 | -
L-methionine-S-oxide reductase, reversible | L-Methionine Sulfoxide + Reduced thioredoxin <=> H2O + L-methionine + Oxidized thioredoxin | cytoplasm | 1.8.4.13, 1.8.4.14 | Lactobacillus_reuteri_I49__.RAST.CDS.847 | -
Methionine Adenosyltransferase | ATP + H2O + L-methionine => S-Adenosyl-L-methionine + phosphate + Diphosphate | cytoplasm | 2.5.1.6 | Lactobacillus_reuteri_I49__.RAST.CDS.946 | -
Methyltransferase | 5 Methyltetrahydropteroyltri L glutamate + S-Adenosyl-L-homocysteine + H+ <=> S-Adenosyl-L-methionine + Tetrahydropteroyltri L glutamate | cytoplasm | 2.1.1.- | - | -
homocysteine S-methyltransferase | S-Adenosyl-L-methionine + L-homocysteine => S-Adenosyl-L-homocysteine + H+ + L-methionine | cytoplasm | 2.1.1.10 | Lactobacillus_reuteri_I49__.RAST.CDS.708 | -
S-adenosylhomocysteine nucleosidase reversible | S-Adenosyl-L-homocysteine + H2O <=> Adenine + S-Ribosyl-L-homocysteine | cytoplasm | 3.2.2.9 | Lactobacillus_reuteri_I49__.RAST.CDS.324 and Lactobacillus_reuteri_I49__.RAST.CDS.324 | -
S-ribosylhomocysteine cleavage enzyme | S-Ribosyl-L-homocysteine => 4,5-dihydroxy-2,3-pentanedione + L-homocysteine | cytoplasm | 4.4.1.21 | Lactobacillus_reuteri_I49__.RAST.CDS.1241 | -
Cystathionine Beta-Synthase | L-homocysteine + L-serine => L-cystathionine + H2O | cytoplasm | 4.2.1.22 | Lactobacillus_reuteri_I49__.RAST.CDS.1191 | -
Cystathionine G-Lyase | L-cystathionine + H2O => 2-Oxobutanoate + L-cysteine + Ammonium | cytoplasm | 4.4.1.1 | Lactobacillus_reuteri_I49__.RAST.CDS.1906 | -
Cysteine Desulfhydrase | L-cysteine + H2O => Hydrogen sulfide + Ammonium + Pyruvate | cytoplasm | 4.4.1.1 | Lactobacillus_reuteri_I49__.RAST.CDS.1906 | -
cysteine synthase | O-Acetyl-L-serine + Hydrogen sulfide => Acetate + L-cysteine + H+ | cytoplasm | 2.5.1.47 | Lactobacillus_reuteri_I49__.RAST.CDS.1417 | -
cysteine synthase (Thiosulfate) | O-Acetyl-L-serine + Reduced thioredoxin + thiosulfate(2-) <=> Acetate + L-cysteine + H+ + Sulfite + Oxidized thioredoxin | cytoplasm | 2.5.1.47 | Lactobacillus_reuteri_I49__.RAST.CDS.1417 | -
Homocysteine Methyltransferase | L-homocysteine + S-Methyl-L-methionine => H+ + 2 L-methionine | cytoplasm | 2.1.1.10 | Lactobacillus_reuteri_I49__.RAST.CDS.708 | -
5-MethyltetrahydrofolateL-homocysteine S-methyltransferase | 5-Methyltetrahydrofolate + L-homocysteine <=> H+ + L-methionine + 5,6,7,8-Tetrahydrofolate | cytoplasm | 2.1.1.13 | - | -
Serine acetyltransferase (EC 2.3.1.30) | Acetyl-CoA + L-serine => O-Acetyl-L-serine + CoA | cytoplasm | 2.3.1.30 | Lactobacillus_reuteri_I49__.RAST.CDS.733 | -
2-keto-4-methylthiobutyrate transamination | 2-keto-4-methylthiobutyrate + L-glutamate => 2-Oxoglutarate + L-methionine | cytoplasm | 2.6.1.5, 2.6.1.57 | Lactobacillus_reuteri_I49__.RAST.CDS.43 | -
L-Serine Ammonia-Lyase Ec:4.3.1.17 | L-serine => Ammonium + Pyruvate | cytoplasm | 4.3.1.17 | Lactobacillus_reuteri_I49__.RAST.CDS.767 and Lactobacillus_reuteri_I49__.RAST.CDS.768 | -

Genes: Lactobacillus_reuteri_I49__.RAST.CDS.324, Lactobacillus_reuteri_I49__.RAST.CDS.1906, Lactobacillus_reuteri_I49__.RAST.CDS.1417, Lactobacillus_reuteri_I49__.RAST.CDS.1191, Lactobacillus_reuteri_I49__.RAST.CDS.708, Lactobacillus_reuteri_I49__.RAST.CDS.1416, Lactobacillus_reuteri_I49__.RAST.CDS.946, Lactobacillus_reuteri_I49__.RAST.CDS.847, Lactobacillus_reuteri_I49__.RAST.CDS.1241, Lactobacillus_reuteri_I49__.RAST.CDS.733, Lactobacillus_reuteri_I49__.RAST.CDS.43, Lactobacillus_reuteri_I49__.RAST.CDS.767, Lactobacillus_reuteri_I49__.RAST.CDS.768

Subsystem: Methionine and cysteine metabolism